Tyrosine metabolism - Lacticaseibacillus paracasei N1115
KEGG pathway lpq00350
Organism: Lacticaseibacillus paracasei N1115 (Prokaryotes > Bacteria > Bacilli > Lacticaseibacillus)
Genes are placed on KEGG's reference pathway by orthology. The organism may not use every step.
Class: Metabolism > Amino acid metabolism

Reactions
- L-Tyrosine <=> 3-(4-Hydroxyphenyl)pyruvate. L-Tyrosine + 2-Oxoglutarate <=> 3-(4-Hydroxyphenyl)pyruvate + L-Glutamate (R00734, EC 2.6.1.9). Catalysed by histidinol-phosphate aminotransferase: AF91_06705, AF91_06755.
- Succinate semialdehyde => Succinate. Succinate semialdehyde + NAD+ + H2O <=> Succinate + NADH + H+ (R00713, EC 1.2.1.16). Catalysed by succinate-semialdehyde dehydrogenase / glutarate-semialdehyde dehydrogenase: AF91_11305.
- Succinate semialdehyde => Succinate. Succinate semialdehyde + NADP+ + H2O <=> Succinate + NADPH + H+ (R00714, EC 1.2.1.16, 1.2.1.79). Catalysed by succinate-semialdehyde dehydrogenase / glutarate-semialdehyde dehydrogenase: AF91_11305.
- 3,4-Dihydroxyphenylethyleneglycol <=> 3,4-Dihydroxymandelaldehyde. 3,4-Dihydroxyphenylethyleneglycol + NAD+ <=> 3,4-Dihydroxymandelaldehyde + NADH + H+ (R04880, EC 1.1.1.1). Catalysed by acetaldehyde dehydrogenase / alcohol dehydrogenase: AF91_10330.
